filtered-Reactions.tbl (DriesClose/Validation-PaRMMoSaHN): ppGpp biosynthesis
Organism: an organism or community that the file does not name
15 reactions and 2 genes.

1. ATP:2'-deoxy-5-hydroxymethylcytidine-5'-diphosphate phosphotransferase (rxn00107_c0), EC 2.7.4.6
   ATP + 2'-Deoxy-5-hydroxymethylcytidine-5'-diphosphate <=> ADP + 2'-Deoxy-5-hydroxymethylcytidine-5'-triphosphate  (cytosol)
   Genes: BPNJPA_00845

2. ATP:UDP phosphotransferase (rxn00117_c0), EC 2.7.4.6
   ATP + UDP <=> ADP + UTP  (cytosol)
   Genes: BPNJPA_00845

3. ATP:GDP phosphotransferase (rxn00237_c0), EC 2.7.4.6
   ATP + GDP <=> ADP + GTP  (cytosol)
   Genes: BPNJPA_00845

4. ATP:nucleoside-diphosphate phosphotransferase (rxn00238_c0), EC 2.7.4.6
   ATP + NDP <=> ADP + NTP  (cytosol)
   Genes: BPNJPA_00845

5. ATP:GTP 3'-diphosphotransferase (rxn00303_c0), EC 2.7.6.5
   ATP + GTP => 2 H+ + AMP + Guanosine 5'-triphosphate,3'-diphosphate  (cytosol)
   Genes: BPNJPA_04690

6. ATP:CDP phosphotransferase (rxn00409_c0), EC 2.7.4.6
   ATP + CDP <=> ADP + CTP  (cytosol)
   Genes: BPNJPA_00845

7. ATP:IDP phosphotransferase (rxn00515_c0), EC 2.7.4.6
   ATP + IDP <=> ADP + ITP  (cytosol)
   Genes: BPNJPA_00845

8. ATP:dADP phosphotransferase (rxn00839_c0), EC 2.7.4.6
   ATP + dADP <=> ADP + dATP  (cytosol)
   Genes: BPNJPA_00845

9. ATP:dGDP phosphotransferase (rxn01353_c0), EC 2.7.4.6
   ATP + dGDP <=> ADP + dGTP  (cytosol)
   Genes: BPNJPA_00845

10. ATP:dTDP phosphotransferase (rxn01512_c0), EC 2.7.4.6
   ATP + dTDP <=> ADP + TTP  (cytosol)
   Genes: BPNJPA_00845

11. ATP:dCDP phosphotransferase (rxn01673_c0), EC 2.7.4.6
   ATP + dCDP <=> ADP + dCTP  (cytosol)
   Genes: BPNJPA_00845

12. ATP:dUDP phosphotransferase (rxn01678_c0), EC 2.7.4.6
   ATP + dUDP <=> ADP + dUTP  (cytosol)
   Genes: BPNJPA_00845

13. ATP:dIDP phosphotransferase (rxn02517_c0), EC 2.7.4.6
   ATP + dIDP <=> ADP + dITP  (cytosol)
   Genes: BPNJPA_00845

14. GDP diphosphokinase (rxn08598_c0), EC 2.7.6.5
   ATP + GDP => 2 H+ + AMP + Guanosine 3',5'-bis(diphosphate)  (cytosol)
   Genes: BPNJPA_04690

15. guanosine-3',5'-bis(diphosphate) 3'-diphosphohydrolase (rxn00242_c0), EC 3.1.7.2
   H2O + Guanosine 3',5'-bis(diphosphate) => PPi + GDP  (cytosol)
   Genes: BPNJPA_04690

Genes: BPNJPA_00845, BPNJPA_04690